Pathway: Nucleotide metabolism - Acidithiobacillus ferrivorans
KEGG pathway afi01232
Organism: Acidithiobacillus ferrivorans (Prokaryotes > Bacteria > other Pseudomonadota > Acidithiobacillus)
Derived from the reference map by orthology, which does not show that the pathway is active here.
Class: Pathway map

Deoxyribonucleotide biosynthesis, ADP/GDP/CDP/UDP => dATP/dGTP/dCTP/dUTP (module M00053, complete in this genome):
1. ADP => dADP. dADP + Thioredoxin disulfide + H2O <=> Thioredoxin + ADP (R02017, EC 1.17.4.1). Catalysed by ribonucleoside-diphosphate reductase alpha chain: Acife_2561; ribonucleoside-diphosphate reductase beta chain: Acife_2562.
2. dADP <=> dATP. ATP + dADP <=> ADP + dATP (R01137, EC 2.7.4.6). Catalysed by nucleoside-diphosphate kinase: Acife_1511.
3. New starting compound: GDP => dGDP. dGDP + Thioredoxin disulfide + H2O <=> GDP + Thioredoxin (R02019, EC 1.17.4.1). Catalysed by ribonucleoside-diphosphate reductase alpha chain: Acife_2561; ribonucleoside-diphosphate reductase beta chain: Acife_2562.
4. dGDP <=> dGTP. ATP + dGDP <=> ADP + dGTP (R01857, EC 2.7.4.6). Catalysed by nucleoside-diphosphate kinase: Acife_1511.
5. New starting compound: CDP => dCDP. dCDP + Thioredoxin disulfide + H2O <=> Thioredoxin + CDP (R02024, EC 1.17.4.1). Catalysed by ribonucleoside-diphosphate reductase alpha chain: Acife_2561; ribonucleoside-diphosphate reductase beta chain: Acife_2562.
6. dCDP <=> dCTP. ATP + dCDP <=> ADP + dCTP (R02326, EC 2.7.4.6). Catalysed by nucleoside-diphosphate kinase: Acife_1511.
7. New starting compound: UDP <=> dUDP. dUDP + Thioredoxin disulfide + H2O <=> Thioredoxin + UDP (R02018, EC 1.17.4.1). Catalysed by ribonucleoside-diphosphate reductase alpha chain: Acife_2561; ribonucleoside-diphosphate reductase beta chain: Acife_2562.
8. dUDP <=> dUTP. ATP + dUDP <=> ADP + dUTP (R02331, EC 2.7.4.6). Catalysed by nucleoside-diphosphate kinase: Acife_1511.

Pyrimidine deoxyribonucleotide biosynthesis, UDP => dTTP (module M00938, complete in this genome):
1. UDP <=> dUDP. Reaction R02018 (Acife_2561, Acife_2562), as in step 7 of module M00053.
2. dUDP <=> dUTP. Reaction R02331 (Acife_1511), as in step 8 of module M00053.
3. dUTP => dUMP. dUTP + H2O <=> dUMP + Diphosphate (R02100, EC 3.6.1.23). Catalysed by dUTP diphosphatase: Acife_2681.
4. dUMP => dTMP. 5,10-Methylenetetrahydrofolate + dUMP + NADPH + H+ <=> Tetrahydrofolate + dTMP + NADP+ (R06613, EC 2.1.1.148). Catalysed by thymidylate synthase (FAD): Acife_2165.
5. dTMP => dTDP. ATP + dTMP <=> ADP + dTDP (R02094, EC 2.7.4.9). Catalysed by dTMP kinase: Acife_1448.
6. dTDP <=> dTTP. ATP + dTDP <=> ADP + dTTP (R02093, EC 2.7.4.6). Catalysed by nucleoside-diphosphate kinase: Acife_1511.

Guanine ribonucleotide biosynthesis, IMP => GDP,GTP (module M00050, complete in this genome):
1. IMP => Xanthosine 5'-phosphate. IMP + NAD+ + H2O <=> Xanthosine 5'-phosphate + NADH + H+ (R01130, EC 1.1.1.205). Catalysed by IMP dehydrogenase: Acife_2040.
2. Xanthosine 5'-phosphate => GMP. ATP + Xanthosine 5'-phosphate + Ammonia <=> AMP + Diphosphate + GMP (R01230, EC 6.3.5.2). Catalysed by GMP synthase (glutamine-hydrolysing): Acife_2039, Acife_2451. Alternatively: ATP + Xanthosine 5'-phosphate + L-Glutamine + H2O <=> AMP + Diphosphate + GMP + L-Glutamate (R01231, EC 6.3.5.2). Catalysed by GMP synthase (glutamine-hydrolysing): Acife_2039, Acife_2451.
3. GMP <=> GDP. ATP + GMP <=> ADP + GDP (R00332, EC 2.7.4.8). Catalysed by guanylate kinase: Acife_2225.
4. GDP <=> GTP. ATP + GDP <=> ADP + GTP (R00330, EC 2.7.4.6). Catalysed by nucleoside-diphosphate kinase: Acife_1511.

Pyrimidine ribonucleotide biosynthesis, UMP => UDP/UTP,CDP/CTP (module M00052, complete in this genome):
1. UMP <=> UDP. ATP + UMP <=> ADP + UDP (R00158, EC 2.7.4.22). Catalysed by uridylate kinase: Acife_1298.
2. UDP <=> UTP. ATP + UDP <=> ADP + UTP (R00156, EC 2.7.4.6). Catalysed by nucleoside-diphosphate kinase: Acife_1511.
3. UTP => CTP. ATP + UTP + Ammonia <=> ADP + Orthophosphate + CTP (R00571, EC 6.3.4.2). Catalysed by CTP synthase: Acife_1357. Alternatively: ATP + UTP + L-Glutamine + H2O <=> ADP + Orthophosphate + CTP + L-Glutamate (R00573, EC 6.3.4.2). Catalysed by CTP synthase: Acife_1357.
4. CTP <=> CDP. ATP + CDP <=> ADP + CTP (R00570, EC 2.7.4.6). Catalysed by nucleoside-diphosphate kinase: Acife_1511.

Adenine ribonucleotide biosynthesis, IMP => ADP,ATP (module M00049, complete in this genome):
1. IMP => N6-(1,2-Dicarboxyethyl)-AMP. GTP + IMP + L-Aspartate <=> GDP + Orthophosphate + N6-(1,2-Dicarboxyethyl)-AMP (R01135, EC 6.3.4.4). Catalysed by adenylosuccinate synthase: Acife_1426.
2. N6-(1,2-Dicarboxyethyl)-AMP => AMP. N6-(1,2-Dicarboxyethyl)-AMP <=> Fumarate + AMP (R01083, EC 4.3.2.2). Catalysed by adenylosuccinate lyase: Acife_2408.
3. AMP <=> ADP. ATP + AMP <=> 2 ADP (R00127, EC 2.7.4.3). Catalysed by adenylate kinase: Acife_2689.
4. ADP <=> ATP. ATP + NDP <=> ADP + Nucleoside triphosphate (R00331, EC 2.7.4.6). Catalysed by nucleoside-diphosphate kinase: Acife_1511.

Guanine ribonucleotide degradation, GMP => Urate (module M00959, partly present):
1. GMP => Guanosine. Reaction R01227. No gene is listed for this step.
2. Guanosine <=> Guanine. Guanosine + Orthophosphate <=> Guanine + alpha-D-Ribose 1-phosphate (R02147, EC 2.4.2.1). Catalysed by purine-nucleoside/S-methyl-5'-thioadenosine phosphorylase / adenosine deaminase: Acife_0635; purine/pyrimidine-nucleoside phosphorylase: Acife_2639.
3. Guanine => Xanthine. Guanine + H2O <=> Xanthine + Ammonia (R01676, EC 3.5.4.3). Catalysed by guanine deaminase: Acife_0646.
4. Xanthine => Urate. Reaction R02103 or R02107. No gene is listed for this step.

Further reactions:
  Adenosine => Inosine. Adenosine + H2O <=> Inosine + Ammonia (R01560, EC 3.5.4.4). Catalysed by purine-nucleoside/S-methyl-5'-thioadenosine phosphorylase / adenosine deaminase: Acife_0635.
  Inosine <=> Hypoxanthine. Inosine + Orthophosphate <=> Hypoxanthine + alpha-D-Ribose 1-phosphate (R01863, EC 2.4.2.1). Catalysed by purine-nucleoside/S-methyl-5'-thioadenosine phosphorylase / adenosine deaminase: Acife_0635; purine/pyrimidine-nucleoside phosphorylase: Acife_2639.
  Adenine => Hypoxanthine. Adenine + H2O <=> Hypoxanthine + Ammonia (R01244, EC 3.5.4.2). Catalysed by adenine deaminase: Acife_0647.
  Hypoxanthine => IMP. IMP + Diphosphate <=> Hypoxanthine + 5-Phospho-alpha-D-ribose 1-diphosphate (R01132, EC 2.4.2.8). Catalysed by hypoxanthine phosphoribosyltransferase: Acife_2673.
  dGTP => Deoxyguanosine. dGTP + H2O <=> Deoxyguanosine + Triphosphate (R01856, EC 3.1.5.1). Catalysed by dGTPase: Acife_2166.
  dGMP => Deoxyguanosine. dGMP + H2O <=> Deoxyguanosine + Orthophosphate (R01968, EC 3.1.3.89). Catalysed by 5'-nucleotidase: Acife_0751.
  Guanine => GMP. GMP + Diphosphate <=> Guanine + 5-Phospho-alpha-D-ribose 1-diphosphate (R01229, EC 2.4.2.8). Catalysed by hypoxanthine phosphoribosyltransferase: Acife_2673.
  dGMP <=> dGDP. ATP + dGMP <=> ADP + dGDP (R02090, EC 2.7.4.8). Catalysed by guanylate kinase: Acife_2225.
  Uracil => UMP. UMP + Diphosphate <=> Uracil + 5-Phospho-alpha-D-ribose 1-diphosphate (R00966, EC 2.4.2.9). Catalysed by pyrimidine operon attenuation protein / uracil phosphoribosyltransferase: Acife_2941.
  Uridine <=> Uracil. Uridine + Orthophosphate <=> Uracil + alpha-D-Ribose 1-phosphate (R01876, EC 2.4.2.2). Catalysed by purine/pyrimidine-nucleoside phosphorylase: Acife_2639.
  CMP <=> CDP. ATP + CMP <=> ADP + CDP (R00512, EC 2.7.4.25). Catalysed by CMP/dCMP kinase: Acife_1394.
  Cytidine => Uridine. Cytidine + H2O <=> Uridine + Ammonia (R01878, EC 3.5.4.5). Catalysed by cytidine deaminase: Acife_0663.
  Cytidine <=> Cytosine. Cytidine + Orthophosphate <=> Cytosine + alpha-D-Ribose 1-phosphate (R02296, EC 2.4.2.2). Catalysed by purine/pyrimidine-nucleoside phosphorylase: Acife_2639.
  dUMP => dUDP. ATP + dUMP <=> ADP + dUDP (R02098, EC 2.7.4.9). Catalysed by dTMP kinase: Acife_1448.
  dUMP => Deoxyuridine. dUMP + H2O <=> Deoxyuridine + Orthophosphate (R02102, EC 3.1.3.89). Catalysed by 5'-nucleotidase: Acife_0751.
  dCMP => Deoxycytidine. dCMP + H2O <=> Deoxycytidine + Orthophosphate (R01664, EC 3.1.3.89). Catalysed by 5'-nucleotidase: Acife_0751.
  dCMP <=> dCDP. ATP + dCMP <=> ADP + dCDP (R01665, EC 2.7.4.25). Catalysed by CMP/dCMP kinase: Acife_1394.
  Deoxycytidine => Deoxyuridine. Deoxycytidine + H2O <=> Deoxyuridine + Ammonia (R02485, EC 3.5.4.5). Catalysed by cytidine deaminase: Acife_0663.
  dCTP => dUTP. dCTP + H2O <=> dUTP + Ammonia (R02325, EC 3.5.4.13). Catalysed by dCTP deaminase: Acife_0597.
  dTMP => Thymidine. dTMP + H2O <=> Thymidine + Orthophosphate (R01569, EC 3.1.3.89). Catalysed by 5'-nucleotidase: Acife_0751.
  Thymidine <=> Thymine. Thymidine + Orthophosphate <=> Thymine + 2-Deoxy-D-ribose 1-phosphate (R01570, EC 2.4.2.2). Catalysed by purine/pyrimidine-nucleoside phosphorylase: Acife_2639.
  dTTP => dTMP. dTTP + H2O <=> dTMP + Diphosphate (R11323, EC 3.6.1.-). Catalysed by nucleoside triphosphate pyrophosphatase: Acife_0089.
  Adenosine <=> AMP. ATP + Adenosine <=> ADP + AMP (R00185, EC 2.7.1.20). Catalysed by adenosine kinase: Acife_0968.
  Adenosine <=> Adenine. Adenosine + Orthophosphate <=> Adenine + alpha-D-Ribose 1-phosphate (R01561, EC 2.4.2.1). Catalysed by purine-nucleoside/S-methyl-5'-thioadenosine phosphorylase / adenosine deaminase: Acife_0635; purine/pyrimidine-nucleoside phosphorylase: Acife_2639.
  Xanthine => Xanthosine 5'-phosphate. Xanthosine 5'-phosphate + Diphosphate <=> Xanthine + 5-Phospho-alpha-D-ribose 1-diphosphate (R02142, EC 2.4.2.8). Catalysed by hypoxanthine phosphoribosyltransferase: Acife_2673.
  Xanthosine <=> Xanthine. Xanthosine + Orthophosphate <=> Xanthine + alpha-D-Ribose 1-phosphate (R02297, EC 2.4.2.1). Catalysed by purine/pyrimidine-nucleoside phosphorylase: Acife_2639.
  ATP => dATP. ATP + Formate <=> dATP + CO2 + H2O (R11634, EC 1.1.98.6). Catalysed by ribonucleoside-triphosphate reductase (formate): Acife_3280.
  GTP => dGTP. GTP + Formate <=> dGTP + CO2 + H2O (R11633, EC 1.1.98.6). Catalysed by ribonucleoside-triphosphate reductase (formate): Acife_3280.
  UTP => UMP. UTP + H2O <=> UMP + Diphosphate (R00662, EC 3.6.1.-). Catalysed by nucleoside triphosphate pyrophosphatase: Acife_0089.
  UTP => dUTP. UTP + Formate <=> dUTP + CO2 + H2O (R11635, EC 1.1.98.6). Catalysed by ribonucleoside-triphosphate reductase (formate): Acife_3280.
  CTP => CMP. CTP + H2O <=> CMP + Diphosphate (R00515, EC 3.6.1.-). Catalysed by nucleoside triphosphate pyrophosphatase: Acife_0089.
  CTP => dCTP. CTP + Formate <=> dCTP + CO2 + H2O (R11636, EC 1.1.98.6). Catalysed by ribonucleoside-triphosphate reductase (formate): Acife_3280.
  XTP => Xanthosine 5'-phosphate. XTP + H2O <=> Xanthosine 5'-phosphate + Diphosphate (R02720, EC 3.6.1.66). Catalysed by XTP/dITP diphosphohydrolase: Acife_2388.
  dIDP <=> dITP. ATP + dIDP <=> ADP + dITP (R03530, EC 2.7.4.6). Catalysed by nucleoside-diphosphate kinase: Acife_1511.
  dITP => 2'-Deoxyinosine 5'-phosphate. dITP + H2O <=> 2'-Deoxyinosine 5'-phosphate + Diphosphate (R03531, EC 3.6.1.66). Catalysed by XTP/dITP diphosphohydrolase: Acife_2388.
  2'-Deoxyinosine 5'-phosphate => Deoxyinosine. 2'-Deoxyinosine 5'-phosphate + H2O <=> Deoxyinosine + Orthophosphate (R12958, EC 3.1.3.89). Catalysed by 5'-nucleotidase: Acife_0751.
  IDP <=> ITP. ATP + IDP <=> ADP + ITP (R00722, EC 2.7.4.6). Catalysed by nucleoside-diphosphate kinase: Acife_1511.
  dAMP <=> dADP. ATP + dAMP <=> ADP + dADP (R01547, EC 2.7.4.3). Catalysed by adenylate kinase: Acife_2689.
  dAMP => Deoxyadenosine. dAMP + H2O <=> Deoxyadenosine + Orthophosphate (R02088, EC 3.1.3.89). Catalysed by 5'-nucleotidase: Acife_0751.

Modules complete in this genome:
  Adenine ribonucleotide biosynthesis, IMP => ADP,ATP (M00049)
  Guanine ribonucleotide biosynthesis, IMP => GDP,GTP (M00050)
  Pyrimidine ribonucleotide biosynthesis, UMP => UDP/UTP,CDP/CTP (M00052)
  Deoxyribonucleotide biosynthesis, ADP/GDP/CDP/UDP => dATP/dGTP/dCTP/dUTP (M00053)
  Pyrimidine deoxyribonucleotide biosynthesis, UDP => dTTP (M00938)
